AGORA2 Escherichia coli P0305260 5: Unassigned
Organism: Escherichia coli P0305260 5
5 reactions and 3 genes.

- ATP + H+ + Propionate → Propinol adenylate + Diphosphate in the cytosol. Propanoate:CoA ligase (AMP-forming) irreversible, encoded by ECP03052605_RS21845.
- Propinol adenylate + CoA ⇌ AMP + H+ + Propanoyl-CoA in the cytosol. Propinol Adenylate:Coa Ligase (AMP-Forming) Ec:6.2.1.17 Ec:6.2.1.1, encoded by ECP03052605_RS21845.
- ATP + D-glycerate → 3-Phospho-D-glycerate + ADP + H+ in the cytosol. ATP:(R)-Glycerate 3-Phosphotransferase Ec:2.7.1.31, encoded by ECP03052605_RS02995.
- Isocitrate + NADP+ ⇌ oxalatosuccinate(3-) + H+ + NADPH in the cytosol. Isocitrate:NADP+ Oxidoreductase (Decarboxylating) Ec:1.1.1.42, encoded by ECP03052605_RS06595.
- oxalatosuccinate(3-) + H+ → 2-Oxoglutarate + CO2 in the cytosol. Oxalosuccinate:NADP+ Oxidoreductase (Decarboxylating) Ec:1.1.1.42, encoded by ECP03052605_RS06595.

Genes: ECP03052605_RS06595, ECP03052605_RS21845, ECP03052605_RS02995